Butanoate metabolism in Staphylococcus aureus subsp aureus CIG1150
Subsystem of AGORA2 Staphylococcus aureus subsp aureus CIG1150, a genome-scale metabolic model of Staphylococcus aureus subsp aureus CIG1150, version 2.01. It holds 5 reactions and 5 genes.

- (S)-2-Acetolactate + H+ -> (R)-Acetoin + CO2 in the cytosol. acetolactate decarboxylase (EC 4.1.1.5), encoded by DH49_RS06600 or DH49_RS04710. MetaNetX MNXR79588.
- (R)-Acetoin + CoA + NAD+ <-> Acetaldehyde + Acetyl-CoA + H+ + NADH in the cytosol. acetoin dehydrogenase complex (EC 2.3.1.190), no gene assigned. MetaNetX MNXR9077.
- R R 2 3 Butanediol + NAD+ <-> (R)-Acetoin + H+ + NADH in the cytosol. R R butanediol dehydrogenase (EC 1.1.1.4), encoded by DH49_RS07610. MetaNetX MNXR79587.
- crotonoyl-CoA(4-) + H+ + NADH <-> Butanoyl-CoA + NAD+ in the cytosol. acyl-CoA dehydrogenase (butanoyl-CoA) (EC 1.3.8.1), encoded by DH49_RS05080 or DH49_RS07850. MetaNetX MNXR410.
- H+ + trans-Hex-2-enoyl-CoA + NADH <-> Hexanoyl-CoA (n-C6:0CoA) + NAD+ in the cytosol. acyl-CoA dehydrogenase (hexanoyl-CoA) (EC 1.3.8.1), encoded by DH49_RS07850 or DH49_RS05080. MetaNetX MNXR413.

Genes: DH49_RS06600, DH49_RS04710, DH49_RS05080, DH49_RS07850, DH49_RS07610